Pathway: Mycolic acid biosynthesis - Sinorhizobium meliloti 1021
KEGG pathway sme00074
Organism: Sinorhizobium meliloti 1021 (Prokaryotes > Bacteria > Alphaproteobacteria > Sinorhizobium)
The steps and any description are KEGG's general ones. This genome's genes are matched to them by orthology.
Class: Metabolism > Lipid metabolism

Mycolic acids are alpha-alkyl, beta-hydroxy long-chain fatty acids, which are essential components of the cell walls of mycobacteria and related bacteria such as Nocardia and Rhodococcus. The structures of mycolic acids are composed of a meromycolic chain and an alpha-branch. Functional groups and carbon chain lengths vary depending on the genus, species and strain levels of bacteria. Corynebacteria also synthesize mycolic acids, called corynomycolic acids, which are shorter and less modified than mycobacterial mycolic acids. In mycobacteria, the biosynthetic pathway starts with de novo synthesis and elongation of fatty acids by FAS I and FAS II, respectively. FAS II products undergo further elongation, desaturation and modification to produce meromycolic acids, while carboxylation of very-long-chain acyl-CoA further elongated by FAS I yields carboxyacyl-CoA (alpha-branch). Mycolic beta-ketoester formed by condensation of the activated meromycolic chain and the carboxylated acyl chain, upon reduction, leads to the mature mycolate, TMM (trehalose monomycolate). Mycolyltransferase (Ag85) then catalyzes the transfer of a mycolate from TMM to the cell wall arabinogalactan and to other TMMs to form mAGP and TDM (trehalose dimycolate), respectively.

## Reactions
  Malonyl-CoA + Acyl-carrier protein => Malonyl-[acyl-carrier protein]. Malonyl-CoA + Acyl-carrier protein <=> CoA + Malonyl-[acyl-carrier protein] (R01626, EC 2.3.1.39). Catalysed by [acyl-carrier-protein] S-malonyltransferase: fabD (SMc00571).
  Apo-[acyl-carrier protein] => Acyl-carrier protein. CoA + Apo-[acyl-carrier protein] <=> Adenosine 3',5'-bisphosphate + Acyl-carrier protein (R01625, EC 2.7.8.7). Catalysed by holo-[acyl-carrier protein] synthase: acpS (SMc02654).

## Other genes on the map
  SM_b22007: Acyl carrier protein [K02078]
  SM_b22009: Acyl carrier protein (ACP). [K02078]
  acpP (SMc00573): Acyl carrier protein [K02078]
  SMc01553: Putative acyl carrier protein [K02078]
